AGORA2 Streptococcus mutans 2VS1: Heme synthesis
Organism: Streptococcus mutans 2VS1
7 reactions and 2 genes.

reaction | equation | compartment | EC | gene rule | PMID
Ferrochelatase, Cytosol | Fe2+ + Protoporphyrin → 2 proton + Protoheme | cytosol | - | SMU41_RS08125 | -
glutamate-1-semialdehyde aminotransferase | L-Glutamate 1-semialdehyde ⇌ 5-Amino-4-oxopentanoate | cytosol | 5.4.3.8 | - | -
Porphobilinogen Synthase | 2 5-Amino-4-oxopentanoate → 2 Water + proton + Porphobilinogen | cytosol | 4.2.1.24 | - | -
Hydroxymethylbilane Synthase | Water + 4 Porphobilinogen → Hydroxymethylbilane + 4 Ammonium | cytosol | 2.5.1.61, 4.3.1.8 | - | -
Uroporphyrinogen-Iii Synthase | Hydroxymethylbilane → Water + Uroporphyrinogen III | cytosol | 4.2.1.75 | - | -
Uroporphyrinogen Decarboxylase (Uroporphyrinogen Iii) | 4 proton + Uroporphyrinogen III → 4 Carbon dioxide + Coproporphyrinogen III | cytosol | 4.1.1.37 | - | -
Coproporphyrinogen Oxidase (O2 Required) | Coproporphyrinogen III + 2 proton + O2 → 2 Carbon dioxide + 2 Water + Protoporphyrinogen IX | cytosol | 1.3.3.3 | SMU41_RS09390 | -